Nitrogen metabolism in Bartonella vinsonii subsp. berkhoffii (strain Winnie)
Subsystem of Path2Models BMID000000142271, a genome-scale metabolic model of Bartonella vinsonii subsp. berkhoffii (strain Winnie). It holds 6 reactions and 5 genes.
The model assigns no subsystems; reactions are grouped by the KEGG pathway of their KEGG reaction, so a group may be only a fragment of its pathway. Arrows are two-way because the pipeline did not curate directions.

1. L-Glutamate:ammonia ligase (ADP-forming), EC 6.3.1.2
   H(+) + L-glutamine zwitterion + ADP + phosphate <-> NH4(+) + ATP + L-glutamate  (intracellular)
   Genes: BVwin_02860 or BVwin_08920
   KEGG R00253

2. L-glutamate:NAD+ oxidoreductase (deaminating), EC 1.4.1.2, 1.4.1.3, 1.4.1.4
   H2O + NAD(+) + L-glutamate <-> H(+) + NADH(2-) + NH4(+) + 2-oxoglutarate  (intracellular)
   Genes: BVwin_14550 or BVwin_09960
   KEGG R00243

3. L-glutamate:NAD+ oxidoreductase (transaminating), EC 1.4.1.14
   H(+) + NADH(2-) + 2-oxoglutarate + L-glutamine zwitterion <-> NAD(+) + 2 L-glutamate  (intracellular)
   Genes: BVwin_09960 or BVwin_14550
   KEGG R00093

4. L-Glutamate:NADP+ oxidoreductase (transaminating), EC 1.4.1.13
   H(+) + 2-oxoglutarate + L-glutamine zwitterion + NADPH <-> NADP(+) + 2 L-glutamate  (intracellular)
   Genes: BVwin_09960 or BVwin_14550
   KEGG R00114

5. L-Glutamate:NADP+ oxidoreductase (deaminating), EC 1.4.1.13, 1.4.1.2, 1.4.1.3, 1.4.1.4
   H2O + NADP(+) + L-glutamate <-> H(+) + NH4(+) + 2-oxoglutarate + NADPH  (intracellular)
   Genes: BVwin_09960 or BVwin_14550
   KEGG R00248

6. carbonate hydro-lyase (carbon-dioxide-forming), EC 1.6.5.4, 4.2.1.1
   H(+) + bicarbonate <-> CO(2) + H2O  (intracellular)
   Genes: BVwin_14540
   KEGG R00132, R10092

Genes: BVwin_14550, BVwin_09960, BVwin_02860, BVwin_08920, BVwin_14540